Methane metabolism - Salmonella enterica subsp. enterica serovar Typhimurium 14028S
KEGG pathway seo00680
Organism: Salmonella enterica subsp. enterica serovar Typhimurium 14028S (Prokaryotes > Bacteria > Enterobacteria > Salmonella)
Derived from the reference map by orthology, which does not show that the pathway is active here.
Class: Metabolism > Energy metabolism

Methane is metabolized principally by methanotrophs and methanogens in the global carbon cycle. Methanotrophs consume methane as the only source of carbon, while methanogens produce methane as a metabolic byproduct. Methylotrophs, which are microorganisms that can obtain energy for growth by oxidizing one-carbon compounds, such as methanol and methane, are situated between methanotrophs and methanogens. Methanogens can obtain energy for growth by converting a limited number of substrates to methane under anaerobic conditions. Three types of methanogenic pathways are known: CO2 to methane, methanol to methane, and acetate to methane. Methanogens use 2-mercaptoethanesulfonate (CoM; coenzyme M) as the terminal methyl carrier in methanogenesis and have four enzymes for CoM biosynthesis. Coenzyme B-Coenzyme M heterodisulfide reductase (Hdr), requiring for the final reaction steps of methanogenic pathway, is divided into two types: cytoplasmic HdrABC in most methanogens and membrane-bound HdrED in Methanosarcina species. In methanotrophs and methyltrophs methane is oxidized to form formaldehyde, which is at the diverging point for further oxidation to CO2 for energy source and assimilation for biosynthesis. There are three pathways that convert formaldehyde to C2 or C3 compounds: serine pathway, ribulose monophosphate pathway, and xylulose monophosphate pathway. The first two pathways are found in prokaryotes and the third is found in yeast. As a special case of methylotrophs, various amines can be used as carbon sources in trimethylamine metabolism.

Formaldehyde assimilation, ribulose monophosphate pathway (module M00345, complete in this genome)
1. D-Ribulose 5-phosphate + Formaldehyde <=> D-arabino-Hex-3-ulose 6-phosphate (R05338, EC 4.1.2.43). Catalysed by 3-hexulose-6-phosphate synthase: STM14_3320.
2. D-arabino-Hex-3-ulose 6-phosphate <=> D-Fructose 6-phosphate (R05339, EC 5.3.1.27). Catalysed by 6-phospho-3-hexuloisomerase: STM14_3321.
3. D-Fructose 6-phosphate => D-Fructose 1,6-bisphosphate. ATP + D-Fructose 6-phosphate <=> ADP + D-Fructose 1,6-bisphosphate (R00756, EC 2.7.1.11). Catalysed by 6-phosphofructokinase 1: pfkA (STM14_4885); 6-phosphofructokinase 2: pfkB (STM14_1610).
4. D-Fructose 1,6-bisphosphate <=> D-Glyceraldehyde 3-phosphate. D-Fructose 1,6-bisphosphate <=> Glycerone phosphate + D-Glyceraldehyde 3-phosphate (R01068, EC 4.1.2.13). Catalysed by fructose-bisphosphate aldolase, class II: fba (STM14_3708); fructose-bisphosphate aldolase, class I: fbaB (STM14_2642).

Serine biosynthesis, glycerate-3P => serine (module M00020, complete in this genome)
1. 3-Phospho-D-glycerate => 3-Phosphonooxypyruvate. 3-Phospho-D-glycerate + NAD+ <=> 3-Phosphonooxypyruvate + NADH + H+ (R01513, EC 1.1.1.95). Catalysed by D-3-phosphoglycerate dehydrogenase / 2-oxoglutarate reductase: serA (STM14_3699).
2. 3-Phosphonooxypyruvate => O-Phospho-L-serine. O-Phospho-L-serine + 2-Oxoglutarate <=> 3-Phosphonooxypyruvate + L-Glutamate (R04173, EC 2.6.1.52). Catalysed by phosphoserine aminotransferase: serC (STM14_1105).
3. O-Phospho-L-serine => L-Serine. O-Phospho-L-serine + H2O <=> L-Serine + Orthophosphate (R00582, EC 3.1.3.3). Catalysed by phosphoserine phosphatase: serB (STM14_5499).

Further reactions
* Glycine => L-Serine. 5,10-Methylenetetrahydrofolate + Glycine + H2O <=> Tetrahydrofolate + L-Serine (R00945, EC 2.1.2.1). Catalysed by glycine hydroxymethyltransferase: glyA (STM14_3133).
* 2-Phospho-D-glycerate <=> Phosphoenolpyruvate. 2-Phospho-D-glycerate <=> Phosphoenolpyruvate + H2O (R00658, EC 4.2.1.11). Catalysed by enolase 1/2/3: eno (STM14_3557).
* Phosphoenolpyruvate => Oxaloacetate. Orthophosphate + Oxaloacetate <=> H2O + Phosphoenolpyruvate + CO2 (R00345, EC 4.1.1.31). Catalysed by phosphoenolpyruvate carboxylase: ppc (STM14_4954).
* Oxaloacetate => (S)-Malate. (S)-Malate + NAD+ <=> Oxaloacetate + NADH + H+ (R00342, EC 1.1.1.37). Catalysed by malate dehydrogenase: mdh (STM14_4052).
* Acetate <=> Acetyl phosphate. ATP + Acetate <=> ADP + Acetyl phosphate (R00315, EC 2.7.2.1). Catalysed by acetate kinase: ackA (STM14_2882).
* Acetyl phosphate <=> Acetyl-CoA. Acetyl-CoA + Orthophosphate <=> CoA + Acetyl phosphate (R00230, EC 2.3.1.8). Catalysed by phosphate acetyltransferase: pta (STM14_2883).
* Acetate <=> Acetyl-CoA. ATP + Acetate + CoA <=> AMP + Diphosphate + Acetyl-CoA (R00235, EC 6.2.1.1). Catalysed by acetyl-CoA synthetase: acs (STM14_5141).
* (2R)-3-Sulfolactate => 3-Sulfopyruvate. (2R)-3-Sulfolactate + NAD+ <=> 3-Sulfopyruvate + NADH + H+ (R07136, EC 1.1.1.37). Catalysed by malate dehydrogenase: mdh.
* D-Fructose 1,6-bisphosphate => D-Fructose 6-phosphate. D-Fructose 1,6-bisphosphate + H2O <=> D-Fructose 6-phosphate + Orthophosphate (R00762, EC 3.1.3.11). Catalysed by fructose-1,6-bisphosphatase II: glpX (STM14_4911); fructose-1,6-bisphosphatase I: fbp (STM14_5302).
* L-Serine => 5,10-Methylenetetrahydromethanopterin. L-Serine + 5,6,7,8-Tetrahydromethanopterin <=> 5,10-Methylenetetrahydromethanopterin + Glycine + H2O (R09099, EC 2.1.2.1). Catalysed by glycine hydroxymethyltransferase: glyA.
* 2-Phospho-D-glycerate <=> 3-Phospho-D-glycerate (R01518, EC 5.4.2.11, 5.4.2.12). Catalysed by 2,3-bisphosphoglycerate-dependent phosphoglycerate mutase: gpmA (STM14_0896); 2,3-bisphosphoglycerate-independent phosphoglycerate mutase: pmgI (STM14_4464); 2,3-bisphosphoglycerate-dependent phosphoglycerate mutase: gpmB (STM14_5506).
* Formate => CO2. Formate + NAD+ <=> H+ + CO2 + NADH (R00519, EC 1.17.1.9). Catalysed by formate dehydrogenase major subunit: fdoG (STM14_4852); formate dehydrogenase iron-sulfur subunit: fdoH (STM14_4851); formate dehydrogenase subunit gamma: fdoI (STM14_4850).
* CO2 => Formate. CO2 + Hydrogen <=> Formate (R12754, EC 1.17.98.5). Catalysed by formate dehydrogenase (hydrogenase) / hydrogen-dependent carbon dioxide reductase: fdhF (STM14_5155).
* Pyruvate => Phosphoenolpyruvate. ATP + Pyruvate + H2O <=> AMP + Phosphoenolpyruvate + Orthophosphate (R00199, EC 2.7.9.2). Catalysed by pyruvate, water dikinase: pps (STM14_1639).
* S-(Hydroxymethyl)glutathione => S-Formylglutathione. S-(Hydroxymethyl)glutathione + NAD+ <=> S-Formylglutathione + NADH + H+ (R06983, EC 1.1.1.284). Catalysed by S-(hydroxymethyl)glutathione dehydrogenase / alcohol dehydrogenase: STM14_1968.
* S-Formylglutathione => Formate. S-Formylglutathione + H2O <=> Formate + Glutathione (R00527, EC 3.1.2.12). Catalysed by S-formylglutathione hydrolase: fghA (STM14_2707).
* Trimethylamine N-oxide => Trimethylamine. Trimethylamine + 2 Ferricytochrome c + H2O <=> Trimethylamine N-oxide + 2 Ferrocytochrome c + 2 H+ (R02560, EC 1.7.2.3). Catalysed by trimethylamine-N-oxide reductase (cytochrome c): torA (STM14_4614).

Other genes on the map
* torC (STM14_4615): trimethylamine N-oxide reductase cytochrome c-like subunit [K03532]
* torD (STM14_4613): chaperone protein TorD [K03533]

Compounds on the reference map, across all species
CO2; Pyruvate; Acetyl-CoA; Acetate; Oxaloacetate; Glycine; Glyoxylate; Formate; L-Serine; Formaldehyde; Phosphoenolpyruvate; L-Tyrosine; D-Fructose 6-phosphate; Tetrahydrofolate; Glycerone phosphate; D-Glyceraldehyde 3-phosphate; Methanol; 5,10-Methylenetetrahydrofolate; (S)-Malate; Hydroxypyruvate; Glycerone; 3-Phospho-D-glycerate; D-Ribulose 5-phosphate; Methylamine; Acetyl phosphate; D-Xylulose 5-phosphate; CO; D-Glycerate; 2-Oxoadipate; D-Fructose 1,6-bisphosphate; Tyramine; Dimethylamine; Trimethylamine; Sulfoacetaldehyde; 2-Phospho-D-glycerate; Methanofuran; Coenzyme F420; Formylmethanofuran; O-Phospho-L-serine; S-Formylglutathione; N-Methyl-L-glutamate; Reduced coenzyme F420; Trimethylamine N-oxide; 5,6,7,8-Tetrahydromethanopterin; 5-Formyl-5,6,7,8-tetrahydromethanopterin; Methane; 3-Phosphonooxypyruvate; Coenzyme M; 2-(Methylthio)ethanesulfonate; 5,10-Methenyltetrahydromethanopterin; L-Malyl-CoA; 5,10-Methylenetetrahydromethanopterin; 5-Methyl-5,6,7,8-tetrahydromethanopterin; Coenzyme B; 5-Amino-6-(1-D-ribitylamino)uracil; Coenzyme M 7-mercaptoheptanoylthreonine-phosphate heterodisulfide; 3-Sulfopyruvate; D-arabino-Hex-3-ulose 6-phosphate; (2R)-O-Phospho-3-sulfolactate; (2R)-3-Sulfolactate; S-(Hydroxymethyl)glutathione; (R)-(Homo)2-citrate; 2-Oxopimelate; 2-Oxosuberate; 7-Oxoheptanoic acid; 7-Mercaptoheptanoic acid; 7-Mercaptoheptanoylthreonine; (-)-threo-Iso(homo)2-citrate; (R)-(Homo)3-citrate; (-)-threo-Iso(homo)3-citrate; 5-Methyl-H4SPT; Tetrahydrosarcinapterin; Coenzyme F420-3; Coenzyme F420-1; Coenzyme F420-0; 7,8-Didemethyl-8-hydroxy-5-deazariboflavin; (2S)-Lactyl-2-diphospho-5'-guanosine; (2S)-2-Phospholactate; cis-(Homo)2-aconitate; cis-(Homo)3-aconitate; gamma-Glutamyltyramine; (5-Formylfuran-3-yl)methyl phosphate; [5-(Aminomethyl)furan-3-yl]methyl phosphate; [5-(Aminomethyl)furan-3-yl]methyl diphosphate; (4-{4-[2-(gamma-L-Glutamylamino)ethyl]phenoxymethyl}furan-2-yl)methanamine; 5-Amino-5-(4-hydroxybenzyl)-6-(D-ribitylimino)-5,6-dihydrouracil; Dehydro coenzyme F420-0; Enolpyruvoyl-2-diphospho-5'-guanosine

Modules complete in this genome
* Serine biosynthesis, glycerate-3P => serine (M00020)
* Formaldehyde assimilation, ribulose monophosphate pathway (M00345)

Related pathways
* Glycolysis / Gluconeogenesis; Pentose phosphate pathway; Glycine, serine and threonine metabolism; Lysine biosynthesis; Glyoxylate and dicarboxylate metabolism; Other carbon fixation pathways; Riboflavin metabolism; Folate biosynthesis; Nitrogen metabolism; Sulfur metabolism
